Carbon metabolism - Bacillus subtilis QB928
KEGG pathway bsq01200
Organism: Bacillus subtilis QB928 (Prokaryotes > Bacteria > Bacilli > Bacillus)
Genes are placed on KEGG's reference pathway by orthology. The organism may not use every step.
Class: Pathway map

Pentose phosphate pathway (Pentose phosphate cycle) (module M00004, complete in this genome)
1) beta-D-Glucose 6-phosphate => D-Glucono-1,5-lactone 6-phosphate. beta-D-Glucose 6-phosphate + NADP+ <=> D-Glucono-1,5-lactone 6-phosphate + NADPH + H+ (R02736, EC 1.1.1.363, 1.1.1.49). Catalysed by glucose-6-phosphate 1-dehydrogenase: zwf (B657_23850). Alternatively: beta-D-Glucose 6-phosphate + NAD+ <=> D-Glucono-1,5-lactone 6-phosphate + NADH + H+ (R10907, EC 1.1.1.363). Catalysed by glucose-6-phosphate 1-dehydrogenase: zwf.
2) D-Glucono-1,5-lactone 6-phosphate => 6-Phospho-D-gluconate. D-Glucono-1,5-lactone 6-phosphate + H2O <=> 6-Phospho-D-gluconate (R02035, EC 3.1.1.31). Catalysed by 6-phosphogluconolactonase: ykgB (B657_13010).
3) 6-Phospho-D-gluconate => D-Ribulose 5-phosphate. 6-Phospho-D-gluconate + NADP+ <=> D-Ribulose 5-phosphate + CO2 + NADPH + H+ (R01528, EC 1.1.1.44). Catalysed by 6-phosphogluconate dehydrogenase: gndA (B657_23860), gntZ (B657_40080). Alternatively: 6-Phospho-D-gluconate + NAD+ <=> D-Ribulose 5-phosphate + CO2 + NADH + H+ (R10221, EC 1.1.1.343). Catalysed by 6-phosphogluconate dehydrogenase: gndA, gntZ.
4) D-Ribulose 5-phosphate <=> D-Xylulose 5-phosphate (R01529, EC 5.1.3.1). Catalysed by ribulose-phosphate 3-epimerase: rpe (B657_15790).
5) From the product of step 3: D-Ribulose 5-phosphate <=> D-Ribose 5-phosphate. D-Ribose 5-phosphate <=> D-Ribulose 5-phosphate (R01056, EC 5.3.1.6). Catalysed by ribose 5-phosphate isomerase B: ywlF (B657_36920).
6) D-Ribose 5-phosphate + D-Xylulose 5-phosphate <=> Sedoheptulose 7-phosphate + D-Glyceraldehyde 3-phosphate. Sedoheptulose 7-phosphate + D-Glyceraldehyde 3-phosphate <=> D-Ribose 5-phosphate + D-Xylulose 5-phosphate (R01641, EC 2.2.1.1). Catalysed by transketolase: tkt (B657_17890).
7) Sedoheptulose 7-phosphate + D-Glyceraldehyde 3-phosphate <=> D-Erythrose 4-phosphate + D-Fructose 6-phosphate (R08575, EC 2.2.1.2). Catalysed by transaldolase: ywjH (B657_37110).
8) D-Erythrose 4-phosphate + D-Xylulose 5-phosphate <=> D-Fructose 6-phosphate + D-Glyceraldehyde 3-phosphate. D-Fructose 6-phosphate + D-Glyceraldehyde 3-phosphate <=> D-Erythrose 4-phosphate + D-Xylulose 5-phosphate (R01067, EC 2.2.1.1). Catalysed by transketolase: tkt.
9) D-Fructose 6-phosphate <=> alpha-D-Glucose 6-phosphate. alpha-D-Glucose 6-phosphate <=> D-Fructose 6-phosphate (R13199, EC 5.3.1.9). Catalysed by glucose-6-phosphate isomerase: pgi (B657_31350).
10) alpha-D-Glucose 6-phosphate <=> beta-D-Glucose 6-phosphate (R02739, EC 5.3.1.9). Catalysed by glucose-6-phosphate isomerase: pgi.

Glycolysis (Embden-Meyerhof pathway), glucose => pyruvate (module M00001, complete in this genome)
1) alpha-D-Glucose => alpha-D-Glucose 6-phosphate. ATP + alpha-D-Glucose <=> ADP + alpha-D-Glucose 6-phosphate (R01786, EC 2.7.1.2). Catalysed by glucokinase: glcK (B657_24850).
2) alpha-D-Glucose 6-phosphate <=> D-Fructose 6-phosphate. Reaction R13199 (pgi), as in step 9 of module M00004.
3) D-Fructose 6-phosphate => D-Fructose 1,6-bisphosphate. ATP + D-Fructose 6-phosphate <=> ADP + D-Fructose 1,6-bisphosphate (R00756, EC 2.7.1.11). Catalysed by 6-phosphofructokinase 1: pfkA (B657_29190).
4) D-Fructose 1,6-bisphosphate <=> Glycerone phosphate + D-Glyceraldehyde 3-phosphate (R01068, EC 4.1.2.13). Catalysed by fructose-bisphosphate aldolase, class II: fbaA (B657_37120).
5) Glycerone phosphate <=> D-Glyceraldehyde 3-phosphate. D-Glyceraldehyde 3-phosphate <=> Glycerone phosphate (R01015, EC 5.3.1.1). Catalysed by triosephosphate isomerase (TIM): tpiA (B657_33920).
6) D-Glyceraldehyde 3-phosphate <=> 3-Phospho-D-glyceroyl phosphate. D-Glyceraldehyde 3-phosphate + Orthophosphate + NAD+ <=> 3-Phospho-D-glyceroyl phosphate + NADH + H+ (R01061, EC 1.2.1.12, 1.2.1.59). Catalysed by glyceraldehyde 3-phosphate dehydrogenase (phosphorylating): gapA (B657_33940); glyceraldehyde-3-phosphate dehydrogenase (NAD(P)+) (phosphorylating): gapB (B657_29020). Alternatively: D-Glyceraldehyde 3-phosphate + Orthophosphate + NADP+ <=> 3-Phospho-D-glyceroyl phosphate + NADPH + H+ (R01063, EC 1.2.1.59). Catalysed by glyceraldehyde-3-phosphate dehydrogenase (NAD(P)+) (phosphorylating): gapB.
7) 3-Phospho-D-glyceroyl phosphate <=> 3-Phospho-D-glycerate. ATP + 3-Phospho-D-glycerate <=> ADP + 3-Phospho-D-glyceroyl phosphate (R01512, EC 2.7.2.3). Catalysed by phosphoglycerate kinase: pgk (B657_33930).
8) 3-Phospho-D-glycerate <=> 2-Phospho-D-glycerate. 2-Phospho-D-glycerate <=> 3-Phospho-D-glycerate (R01518, EC 5.4.2.12). Catalysed by 2,3-bisphosphoglycerate-independent phosphoglycerate mutase: pgm (B657_33910).
9) 2-Phospho-D-glycerate <=> Phosphoenolpyruvate. 2-Phospho-D-glycerate <=> Phosphoenolpyruvate + H2O (R00658, EC 4.2.1.11). Catalysed by enolase 1/2/3: eno (B657_33900).
10) Phosphoenolpyruvate => Pyruvate. ATP + Pyruvate <=> ADP + Phosphoenolpyruvate (R00200, EC 2.7.1.40). Catalysed by pyruvate kinase: pyk (B657_29180).

Citrate cycle (TCA cycle, Krebs cycle) (module M00009, complete in this genome)
1) Acetyl-CoA + Oxaloacetate <=> Citrate. Citrate + CoA <=> Acetyl-CoA + H2O + Oxaloacetate (R00351, EC 2.3.3.1, 2.3.3.5). Catalysed by citrate synthase: citA (B657_09440), mmgD (B657_24140); 2-methylcitrate synthase: citZ (B657_29140).
2) Citrate => Isocitrate. Citrate <=> cis-Aconitate + H2O (R01325, EC 4.2.1.3). Catalysed by aconitate hydratase A / 2-methylisocitrate dehydratase: citB (B657_18000). Then: Isocitrate <=> cis-Aconitate + H2O (R01900, EC 4.2.1.3). Catalysed by aconitate hydratase A / 2-methylisocitrate dehydratase: citB. Alternatively: Citrate <=> Isocitrate (R01324, EC 4.2.1.3). Catalysed by aconitate hydratase A / 2-methylisocitrate dehydratase: citB.
3) Isocitrate => 2-Oxoglutarate. Isocitrate + NADP+ <=> Oxalosuccinate + NADPH + H+ (R01899, EC 1.1.1.42). Catalysed by isocitrate dehydrogenase: icd (B657_29130). Then: Oxalosuccinate <=> 2-Oxoglutarate + CO2 (R00268, EC 1.1.1.42). Catalysed by isocitrate dehydrogenase: icd. Alternatively: Isocitrate + NADP+ <=> 2-Oxoglutarate + CO2 + NADPH + H+ (R00267, EC 1.1.1.42). Catalysed by isocitrate dehydrogenase: icd.
4) 2-Oxoglutarate + Enzyme N6-(lipoyl)lysine => [Dihydrolipoyllysine-residue succinyltransferase] S-succinyldihydrolipoyllysine. 2-Oxoglutarate + Thiamin diphosphate <=> 3-Carboxy-1-hydroxypropyl-ThPP + CO2 (R00621, EC 1.2.4.2). Catalysed by 2-oxoglutarate dehydrogenase E1 component: odhA (B657_19370). Then: 3-Carboxy-1-hydroxypropyl-ThPP + Enzyme N6-(lipoyl)lysine <=> [Dihydrolipoyllysine-residue succinyltransferase] S-succinyldihydrolipoyllysine + Thiamin diphosphate (R03316, EC 1.2.4.2). Catalysed by 2-oxoglutarate dehydrogenase E1 component: odhA. Alternatively: 2-Oxoglutarate + Enzyme N6-(lipoyl)lysine <=> [Dihydrolipoyllysine-residue succinyltransferase] S-succinyldihydrolipoyllysine + CO2 (R01700, EC 1.2.4.2). Catalysed by 2-oxoglutarate dehydrogenase E1 component: odhA.
5) [Dihydrolipoyllysine-residue succinyltransferase] S-succinyldihydrolipoyllysine => Succinyl-CoA + Enzyme N6-(dihydrolipoyl)lysine. Succinyl-CoA + Enzyme N6-(dihydrolipoyl)lysine <=> CoA + [Dihydrolipoyllysine-residue succinyltransferase] S-succinyldihydrolipoyllysine (R02570, EC 2.3.1.61). Catalysed by 2-oxoglutarate dehydrogenase E2 component (dihydrolipoamide succinyltransferase): odhB (B657_19360).
6) Enzyme N6-(dihydrolipoyl)lysine => Enzyme N6-(lipoyl)lysine. Enzyme N6-(dihydrolipoyl)lysine + NAD+ <=> Enzyme N6-(lipoyl)lysine + NADH + H+ (R07618, EC 1.8.1.4). Catalysed by dihydrolipoyl dehydrogenase: acoL (B657_08090), pdhD (B657_14610), lpdV (B657_24060).
7) Succinyl-CoA <=> Succinate. ATP + Succinate + CoA <=> ADP + Orthophosphate + Succinyl-CoA (R00405, EC 6.2.1.5). Catalysed by succinyl-CoA synthetase alpha subunit: sucD (B657_16100); succinyl-CoA synthetase beta subunit: sucC (B657_16090).
8) Succinate <=> Fumarate. Quinone + Succinate <=> Hydroquinone + Fumarate (R02164, EC 1.3.5.1). Catalysed by succinate dehydrogenase flavoprotein subunit: sdhA (B657_28440); succinate dehydrogenase iron-sulfur subunit: sdhB (B657_28430); succinate dehydrogenase cytochrome b subunit: sdhC (B657_28450).
9) Fumarate <=> (S)-Malate. (S)-Malate <=> Fumarate + H2O (R01082, EC 4.2.1.2). Catalysed by fumarate hydratase, class II: fumC (B657_33040).
10) (S)-Malate <=> Oxaloacetate. (S)-Malate + NAD+ <=> Oxaloacetate + NADH + H+ (R00342, EC 1.1.1.37). Catalysed by malate dehydrogenase: mdh (B657_29120).

Methylcitrate cycle (module M00982, complete in this genome)
1) Oxaloacetate + Propanoyl-CoA <=> 2-Methylcitrate. 2-Methylcitrate + CoA <=> Propanoyl-CoA + Oxaloacetate + H2O (R00931, EC 2.3.3.5). Catalysed by 2-methylcitrate synthase: citZ.
2) 2-Methylcitrate => 2-Methyl-trans-aconitate. Reaction R11263. No gene is listed for this step.
3) 2-Methyl-trans-aconitate => (Z)-But-2-ene-1,2,3-tricarboxylate. Reaction R11264. No gene is listed for this step.
Alternative to steps 2-3: 2-Methylcitrate => (Z)-But-2-ene-1,2,3-tricarboxylate. 2-Methylcitrate <=> (Z)-But-2-ene-1,2,3-tricarboxylate + H2O (R04424, EC 4.2.1.79). Catalysed by 2-methylcitrate dehydratase: prpD (B657_24130).
4) (Z)-But-2-ene-1,2,3-tricarboxylate <=> (2S,3R)-3-Hydroxybutane-1,2,3-tricarboxylate. (2S,3R)-3-Hydroxybutane-1,2,3-tricarboxylate <=> (Z)-But-2-ene-1,2,3-tricarboxylate + H2O (R04425, EC 4.2.1.99). Catalysed by aconitate hydratase A / 2-methylisocitrate dehydratase: citB.
5) (2S,3R)-3-Hydroxybutane-1,2,3-tricarboxylate <=> Succinate. (2S,3R)-3-Hydroxybutane-1,2,3-tricarboxylate <=> Pyruvate + Succinate (R00409, EC 4.1.3.30). Catalysed by methylisocitrate lyase: prpB (B657_24120).
6) Succinate <=> Fumarate. Reaction R02164 (sdhA, sdhB, sdhC), as in step 8 of module M00009.
7) Fumarate <=> (S)-Malate. Reaction R01082 (fumC), as in step 9 of module M00009.
8) (S)-Malate <=> Oxaloacetate. Reaction R00342 (mdh), as in step 10 of module M00009.

Formaldehyde assimilation, ribulose monophosphate pathway (module M00345, complete in this genome)
1) D-Ribulose 5-phosphate + Formaldehyde <=> D-arabino-Hex-3-ulose 6-phosphate (R05338, EC 4.1.2.43). Catalysed by 3-hexulose-6-phosphate synthase: hxlA (B657_03460).
2) D-arabino-Hex-3-ulose 6-phosphate <=> D-Fructose 6-phosphate (R05339, EC 5.3.1.27). Catalysed by 6-phospho-3-hexuloisomerase: hxlB (B657_03450).
3) D-Fructose 6-phosphate => D-Fructose 1,6-bisphosphate. Reaction R00756 (pfkA), as in step 3 of module M00001.
4) D-Fructose 1,6-bisphosphate <=> D-Glyceraldehyde 3-phosphate. Reaction R01068 (fbaA), as in step 4 of module M00001.

Glycine cleavage system (module M00621, complete in this genome)
1) Glycine + Lipoylprotein <=> [Protein]-S8-aminomethyldihydrolipoyllysine + CO2 (R03425, EC 1.4.4.2). Catalysed by glycine cleavage system P protein (glycine dehydrogenase) subunit 1: gcvPA (B657_24560); glycine cleavage system P protein (glycine dehydrogenase) subunit 2: gcvPB (B657_24550).
2) [Protein]-S8-aminomethyldihydrolipoyllysine + Tetrahydrofolate <=> Dihydrolipoylprotein + 5,10-Methylenetetrahydrofolate + Ammonia (R04125, EC 2.1.2.10). Catalysed by glycine cleavage system T protein (aminomethyltransferase): gcvT (B657_24570).
3) Dihydrolipoylprotein => Lipoylprotein. Dihydrolipoylprotein + NAD+ <=> Lipoylprotein + NADH + H+ (R03815, EC 1.8.1.4). Catalysed by dihydrolipoyl dehydrogenase: acoL, pdhD, lpdV.
4) From the substrate of step 2: Glycine + Tetrahydrofolate => Ammonia + 5,10-Methylenetetrahydrofolate. Glycine + Tetrahydrofolate + NAD+ <=> 5,10-Methylenetetrahydrofolate + Ammonia + CO2 + NADH + H+ (R01221, EC 1.4.1.27). Catalysed by glycine cleavage system P protein (glycine dehydrogenase) subunit 1: gcvPA; glycine cleavage system P protein (glycine dehydrogenase) subunit 2: gcvPB; dihydrolipoyl dehydrogenase: acoL, pdhD, lpdV; glycine cleavage system T protein (aminomethyltransferase): gcvT; glycine cleavage system H protein: yusH (B657_32800).

Serine biosynthesis, glycerate-3P => serine (module M00020, complete in this genome)
1) 3-Phospho-D-glycerate => 3-Phosphonooxypyruvate. 3-Phospho-D-glycerate + NAD+ <=> 3-Phosphonooxypyruvate + NADH + H+ (R01513, EC 1.1.1.95). Catalysed by D-3-phosphoglycerate dehydrogenase / 2-oxoglutarate reductase: yoaD (B657_18560), serA (B657_23070).
2) 3-Phosphonooxypyruvate => O-Phospho-L-serine. O-Phospho-L-serine + 2-Oxoglutarate <=> 3-Phosphonooxypyruvate + L-Glutamate (R04173, EC 2.6.1.52). Catalysed by phosphoserine aminotransferase: serC (B657_10020).
3) O-Phospho-L-serine => L-Serine. O-Phospho-L-serine + H2O <=> L-Serine + Orthophosphate (R00582, EC 3.1.3.3). Catalysed by phosphoserine phosphatase: ysaA (B657_28940).

Cysteine biosynthesis, serine => cysteine (module M00021, complete in this genome)
1) L-Serine => O-Acetyl-L-serine. L-Serine + Acetyl-CoA <=> O-Acetyl-L-serine + CoA (R00586, EC 2.3.1.30). Catalysed by serine O-acetyltransferase: cysE (B657_00930).
2) O-Acetyl-L-serine + Hydrogen sulfide => L-Cysteine. O-Acetyl-L-serine + Hydrogen sulfide <=> L-Cysteine + Acetate (R00897, EC 2.5.1.47). Catalysed by cysteine synthase: cysK (B657_00730), ytkP (B657_29970).

Phosphate acetyltransferase-acetate kinase pathway, acetyl-CoA => acetate (module M00579, complete in this genome)
1) Acetyl-CoA <=> Acetyl phosphate. Acetyl-CoA + Orthophosphate <=> CoA + Acetyl phosphate (R00230, EC 2.3.1.8). Catalysed by phosphate acetyltransferase: pta (B657_37660).
2) Acetyl phosphate <=> Acetate. ATP + Acetate <=> ADP + Acetyl phosphate (R00315, EC 2.7.2.1). Catalysed by acetate kinase: ackA (B657_29470).

Reductive pentose phosphate cycle (Calvin cycle) (module M00165, partly present)
1) CO2 + D-Ribulose 1,5-bisphosphate => 3-Phospho-D-glycerate. Reaction R00024. No gene is listed for this step.
2) 3-Phospho-D-glycerate <=> 3-Phospho-D-glyceroyl phosphate. Reaction R01512 (pgk), as in step 7 of module M00001.
3) 3-Phospho-D-glyceroyl phosphate <=> D-Glyceraldehyde 3-phosphate. Reaction R01061 (gapA, gapB), as in step 6 of module M00001. Alternatively: Reaction R01063 (gapB), as in step 6 of module M00001.
4) D-Glyceraldehyde 3-phosphate <=> Glycerone phosphate. Reaction R01015 (tpiA), as in step 5 of module M00001.
5) D-Glyceraldehyde 3-phosphate + Glycerone phosphate <=> D-Fructose 1,6-bisphosphate. Reaction R01068 (fbaA), as in step 4 of module M00001.
6) D-Fructose 1,6-bisphosphate => D-Fructose 6-phosphate. D-Fructose 1,6-bisphosphate + H2O <=> D-Fructose 6-phosphate + Orthophosphate (R00762, EC 3.1.3.11). Catalysed by fructose-1,6-bisphosphatase II: ywjI (B657_37090).
7) D-Fructose 6-phosphate + D-Glyceraldehyde 3-phosphate <=> D-Erythrose 4-phosphate + D-Xylulose 5-phosphate. Reaction R01067 (tkt), as in step 8 of module M00004.
8) D-Erythrose 4-phosphate + Glycerone phosphate => Sedoheptulose 1,7-bisphosphate. Sedoheptulose 1,7-bisphosphate <=> Glycerone phosphate + D-Erythrose 4-phosphate (R01829, EC 4.1.2.13). Catalysed by fructose-bisphosphate aldolase, class II: fbaA.
9) From the product of step 7: D-Erythrose 4-phosphate + D-Fructose 6-phosphate <=> Sedoheptulose 7-phosphate + D-Glyceraldehyde 3-phosphate. Reaction R08575 (ywjH), as in step 7 of module M00004.
10) From the product of step 8: Sedoheptulose 1,7-bisphosphate => Sedoheptulose 7-phosphate. Reaction R01845. No gene is listed for this step.
11) Sedoheptulose 7-phosphate + D-Glyceraldehyde 3-phosphate <=> D-Ribose 5-phosphate + D-Xylulose 5-phosphate. Reaction R01641 (tkt), as in step 6 of module M00004.
12) D-Ribose 5-phosphate <=> D-Ribulose 5-phosphate. Reaction R01056 (ywlF), as in step 5 of module M00004.
13) From the product of step 11: D-Xylulose 5-phosphate <=> D-Ribulose 5-phosphate. Reaction R01529 (rpe), as in step 4 of module M00004.
14) D-Ribulose 5-phosphate => D-Ribulose 1,5-bisphosphate. Reaction R01523. No gene is listed for this step.

Semi-phosphorylative Entner-Doudoroff pathway, gluconate => glycerate-3P (module M00308, partly present)
1) D-Gluconic acid => 2-Dehydro-3-deoxy-D-gluconate. Reaction R01538. No gene is listed for this step.
2) 2-Dehydro-3-deoxy-D-gluconate => 2-Dehydro-3-deoxy-6-phospho-D-gluconate. ATP + 2-Dehydro-3-deoxy-D-gluconate <=> ADP + 2-Dehydro-3-deoxy-6-phospho-D-gluconate (R01541, EC 2.7.1.45). Catalysed by 2-dehydro-3-deoxygluconokinase: kdgK (B657_22110).
3) 2-Dehydro-3-deoxy-6-phospho-D-gluconate <=> D-Glyceraldehyde 3-phosphate + Pyruvate (R05605, EC 4.1.2.14). Catalysed by 2-dehydro-3-deoxyphosphogluconate aldolase / (4S)-4-hydroxy-2-oxoglutarate aldolase: kdgA (B657_22100).
4) D-Glyceraldehyde 3-phosphate <=> 3-Phospho-D-glyceroyl phosphate. Reaction R01061 (gapA, gapB), as in step 6 of module M00001. Alternatively: Reaction R01063 (gapB), as in step 6 of module M00001.
5) 3-Phospho-D-glyceroyl phosphate <=> 3-Phospho-D-glycerate. Reaction R01512 (pgk), as in step 7 of module M00001.

Further reactions
Acetyl-CoA => Malonyl-CoA. ATP + Acetyl-CoA + HCO3- <=> ADP + Orthophosphate + Malonyl-CoA (R00742, EC 6.4.1.2). Catalysed by acetyl-CoA carboxylase, biotin carboxylase subunit: yngHA (B657_18240), accC (B657_24340); acetyl-CoA carboxylase carboxyl transferase subunit alpha: accA (B657_29200); acetyl-CoA carboxylase carboxyl transferase subunit beta: accD (B657_29210); acetyl-CoA carboxylase biotin carboxyl carrier protein: yngHB (B657_18239), accB (B657_24350).
Propanoyl-CoA => (S)-Methylmalonyl-CoA. ATP + Propanoyl-CoA + HCO3- <=> ADP + Orthophosphate + (S)-Methylmalonyl-CoA (R01859, EC 6.4.1.3). Catalysed by propionyl-CoA carboxylase beta subunit: yqjD (B657_23920).
(S)-Methylmalonyl-CoA => (R)-Methylmalonyl-CoA. (R)-Methylmalonyl-CoA <=> (S)-Methylmalonyl-CoA (R02765, EC 5.1.99.1). Catalysed by methylmalonyl-CoA/ethylmalonyl-CoA epimerase: yqjC (B657_23930).
Crotonoyl-CoA <=> (S)-3-Hydroxybutanoyl-CoA. (S)-3-Hydroxybutanoyl-CoA <=> Crotonoyl-CoA + H2O (R03026, EC 4.2.1.150). Catalysed by short-chain-enoyl-CoA hydratase: yngF (B657_18220).
(S)-3-Hydroxybutanoyl-CoA <=> Acetoacetyl-CoA. (S)-3-Hydroxybutanoyl-CoA + NAD+ <=> Acetoacetyl-CoA + NADH + H+ (R01975, EC 1.1.1.35). Catalysed by 3-hydroxyacyl-CoA dehydrogenase: fadN (B657_32840).
Acetoacetyl-CoA <=> Acetyl-CoA. 2 Acetyl-CoA <=> CoA + Acetoacetyl-CoA (R00238, EC 2.3.1.9). Catalysed by acetyl-CoA C-acetyltransferase: yhfS (B657_10350), mmgA (B657_24170).
(2S)-Ethylmalonyl-CoA <=> (2R)-Ethylmalonyl-CoA (R09979, EC 5.1.99.1). Catalysed by methylmalonyl-CoA/ethylmalonyl-CoA epimerase: yqjC.
Pyruvate => Oxaloacetate. ATP + Pyruvate + HCO3- <=> ADP + Orthophosphate + Oxaloacetate (R00344, EC 6.4.1.1). Catalysed by pyruvate carboxylase: pycA (B657_14860).
Hydrogen peroxide => Oxygen. 2 Hydrogen peroxide <=> Oxygen + 2 H2O (R00009, EC 1.11.1.6). Catalysed by catalase: katA (B657_08820), katX (B657_38630), katE (B657_39050).
Glycine => L-Serine. 5,10-Methylenetetrahydrofolate + Glycine + H2O <=> Tetrahydrofolate + L-Serine (R00945, EC 2.1.2.1). Catalysed by glycine hydroxymethyltransferase: glyA (B657_36900).
(S)-Malate <=> Pyruvate. (S)-Malate + NAD+ <=> Pyruvate + CO2 + NADH + H+ (R00214, EC 1.1.1.38). Catalysed by malate dehydrogenase (oxaloacetate-decarboxylating): mleA (B657_23550), ytsJ (B657_29220), malS (B657_29880), maeA (B657_37050).
Acetate => Acetyl-CoA. ATP + Acetate + CoA <=> AMP + Diphosphate + Acetyl-CoA (R00235, EC 6.2.1.1). Catalysed by acetyl-CoA synthetase: ytcI (B657_29560), acsA (B657_29680).
10-Formyltetrahydrofolate => 5,10-Methenyltetrahydrofolate. 5,10-Methenyltetrahydrofolate + H2O <=> 10-Formyltetrahydrofolate + H+ (R01655, EC 3.5.4.9). Catalysed by methylenetetrahydrofolate dehydrogenase (NADP+) / methenyltetrahydrofolate cyclohydrolase: folD (B657_24310).
5,10-Methenyltetrahydrofolate => 5,10-Methylenetetrahydrofolate. 5,10-Methylenetetrahydrofolate + NADP+ <=> 5,10-Methenyltetrahydrofolate + NADPH (R01220, EC 1.5.1.5). Catalysed by methylenetetrahydrofolate dehydrogenase (NADP+) / methenyltetrahydrofolate cyclohydrolase: folD.
Propanoyl-CoA => Propenoyl-CoA. Electron-transferring flavoprotein + Propanoyl-CoA <=> Reduced electron-transferring flavoprotein + Propenoyl-CoA (R04432, EC 1.3.8.1). Catalysed by butyryl-CoA dehydrogenase: acdA (B657_37170).
3-Oxopropanoate => Acetyl-CoA. 3-Oxopropanoate + CoA + NAD+ <=> Acetyl-CoA + CO2 + NADH + H+ (R00705, EC 1.2.1.18, 1.2.1.27). Catalysed by malonate-semialdehyde dehydrogenase (acetylating) / methylmalonate-semialdehyde dehydrogenase: mmsA (B657_39760).
3-Oxopropanoate => Acetyl-CoA. 3-Oxopropanoate + CoA + NADP+ <=> Acetyl-CoA + CO2 + NADPH + H+ (R00706, EC 1.2.1.18). Catalysed by malonate-semialdehyde dehydrogenase (acetylating) / methylmalonate-semialdehyde dehydrogenase: mmsA.
Oxaloacetate => Phosphoenolpyruvate. ATP + Oxaloacetate <=> ADP + Phosphoenolpyruvate + CO2 (R00341, EC 4.1.1.49). Catalysed by phosphoenolpyruvate carboxykinase (ATP): pckA (B657_30560).
D-Ribose 5-phosphate <=> 5-Phospho-alpha-D-ribose 1-diphosphate. ATP + D-Ribose 5-phosphate <=> AMP + 5-Phospho-alpha-D-ribose 1-diphosphate (R01049, EC 2.7.6.1). Catalysed by ribose-phosphate pyrophosphokinase: prs (B657_00510).
Pyruvate => Acetyl-CoA. Pyruvate + CoA + NAD+ <=> Acetyl-CoA + CO2 + NADH + H+ (R00209, EC 1.2.1.104). Catalysed by pyruvate dehydrogenase E1 component subunit alpha: pdhA (B657_14580); pyruvate dehydrogenase E1 component subunit beta: pdhB (B657_14590); dihydrolipoyl dehydrogenase: acoL, pdhD, lpdV; pyruvate dehydrogenase E2 component (dihydrolipoyllysine-residue acetyltransferase): acoC (B657_08080), pdhC (B657_14600).
Butanoyl-CoA => Crotonoyl-CoA. Butanoyl-CoA + FAD <=> FADH2 + Crotonoyl-CoA (R01175, EC 1.3.8.1). Catalysed by butyryl-CoA dehydrogenase: acdA.
(S)-3-Hydroxybutanoyl-CoA <=> Acetoacetyl-CoA. (S)-3-Hydroxybutanoyl-CoA + NADP+ <=> Acetoacetyl-CoA + NADPH + H+ (R01976, EC 1.1.1.157). Catalysed by 3-hydroxybutyryl-CoA dehydrogenase: mmgB (B657_24160).
2-Oxoglutarate => Succinyl-CoA. 2-Oxoglutarate + CoA + NAD+ <=> Succinyl-CoA + CO2 + NADH + H+ (R08549, EC 1.2.1.105). Catalysed by 2-oxoglutarate dehydrogenase E1 component: odhA; dihydrolipoyl dehydrogenase: acoL, pdhD, lpdV; 2-oxoglutarate dehydrogenase E2 component (dihydrolipoamide succinyltransferase): odhB.
alpha-D-Glucose 6-phosphate <=> beta-D-Fructose 6-phosphate (R02740, EC 5.3.1.9). Catalysed by glucose-6-phosphate isomerase: pgi.
L-Serine => Ammonia + Pyruvate. L-Serine <=> Pyruvate + Ammonia (R00220, EC 4.3.1.17, 4.3.1.19). Catalysed by L-serine dehydratase: sdaAB (B657_15850), sdaAA (B657_15860); threonine dehydratase: ilvA (B657_21770).
Formate => CO2. Formate + NAD+ <=> H+ + CO2 + NADH (R00519, EC 1.17.1.9). Catalysed by formate dehydrogenase major subunit: yjgC (B657_12160), yrhE (B657_27220).
D-Gluconic acid => 6-Phospho-D-gluconate. ATP + D-Gluconic acid <=> ADP + 6-Phospho-D-gluconate (R01737, EC 2.7.1.12). Catalysed by gluconokinase: gntK (B657_40060).
Formaldehyde => Formate. Formaldehyde + NAD+ + H2O <=> Formate + NADH + H+ (R00604, EC 1.2.1.46). Catalysed by glutathione-independent formaldehyde dehydrogenase: yycR (B657_40250).
Formaldehyde => Formate. S-(Hydroxymethyl)glutathione + NAD+ <=> S-Formylglutathione + NADH + H+ (R06983, EC 1.1.1.284). Catalysed by S-(hydroxymethyl)glutathione dehydrogenase / alcohol dehydrogenase: adhB (B657_26970).
Links beta-D-Glucose and D-Glucono-1,5-lactone. beta-D-Glucose + NAD+ <=> D-Glucono-1,5-lactone + NADH + H+ (R01520, EC 1.1.1.47). Catalysed by glucose 1-dehydrogenase: ycdF (B657_02830), gdh (B657_03930).
Links beta-D-Glucose and D-Glucono-1,5-lactone. beta-D-Glucose + NADP+ <=> D-Glucono-1,5-lactone + NADPH + H+ (R01521, EC 1.1.1.47). Catalysed by glucose 1-dehydrogenase: ycdF, gdh.

Modules complete in this genome
Serine biosynthesis, glycerate-3P => serine (M00020)
Cysteine biosynthesis, serine => cysteine (M00021)
Formaldehyde assimilation, ribulose monophosphate pathway (M00345)
Citrate cycle, first carbon oxidation, oxaloacetate => 2-oxoglutarate (M00010)
Citrate cycle, second carbon oxidation, 2-oxoglutarate => oxaloacetate (M00011)
Glycolysis, core module involving three-carbon compounds (M00002)
Pentose phosphate pathway (Pentose phosphate cycle) (M00004)
PRPP biosynthesis, ribose-5P => PRPP (M00005)
Pentose phosphate pathway, oxidative phase, glucose-6P => ribulose-5P (M00006)
Glycolysis (Embden-Meyerhof pathway), glucose => pyruvate (M00001)
Pentose phosphate pathway, non-oxidative phase, fructose-6P => ribose-5P (M00007)
Citrate cycle (TCA cycle, Krebs cycle) (M00009)
Glycine cleavage system (M00621)
Phosphate acetyltransferase-acetate kinase pathway, acetyl-CoA => acetate (M00579)
Pyruvate oxidation, pyruvate => acetyl-CoA (M00307)
Methylcitrate cycle (M00982)
